Organism: Caenorhabditis elegans

Reactions catalysed
PG(14:0/16:0) + CDP-DG(18:3(9Z,12Z,15Z)/20:4(8Z,11Z,14Z,17Z)) => CL(14:0/16:0/18:3(9Z,12Z,15Z)/20:4(8Z,11Z,14Z,17Z)) + Cytidine monophosphate
PG(14:0/16:0) + CDP-DG(18:3(9Z,12Z,15Z)/20:5(5Z,8Z,11Z,14Z,17Z)) => CL(14:0/16:0/18:3(9Z,12Z,15Z)/20:5(5Z,8Z,11Z,14Z,17Z)) + Cytidine monophosphate
PG(14:0/16:0) + CDP-DG(20:0/20:0) => CL(14:0/16:0/20:0/20:0) + Cytidine monophosphate
PG(14:0/16:0) + CDP-DG(20:0/20:3(5Z,8Z,11Z)) => CL(14:0/16:0/20:0/20:3(5Z,8Z,11Z)) + Cytidine monophosphate
PG(14:0/16:0) + CDP-DG(20:0/20:3(8Z,11Z,14Z)) => CL(14:0/16:0/20:0/20:3(8Z,11Z,14Z)) + Cytidine monophosphate
PG(14:0/16:0) + CDP-DG(20:0/20:4(5Z,8Z,11Z,14Z)) => CL(14:0/16:0/20:0/20:4(5Z,8Z,11Z,14Z)) + Cytidine monophosphate
PG(14:0/16:0) + CDP-DG(20:0/20:4(8Z,11Z,14Z,17Z)) => CL(14:0/16:0/20:0/20:4(8Z,11Z,14Z,17Z)) + Cytidine monophosphate
PG(14:0/16:0) + CDP-DG(20:0/20:5(5Z,8Z,11Z,14Z,17Z)) => CL(14:0/16:0/20:0/20:5(5Z,8Z,11Z,14Z,17Z)) + Cytidine monophosphate
PG(14:0/16:0) + CDP-DG(20:3(5Z,8Z,11Z)/20:3(5Z,8Z,11Z)) => CL(14:0/16:0/20:3(5Z,8Z,11Z)/20:3(5Z,8Z,11Z)) + Cytidine monophosphate
PG(14:0/16:0) + CDP-DG(20:3(5Z,8Z,11Z)/20:3(8Z,11Z,14Z)) => CL(14:0/16:0/20:3(5Z,8Z,11Z)/20:3(8Z,11Z,14Z)) + Cytidine monophosphate
PG(14:0/16:0) + CDP-DG(20:3(5Z,8Z,11Z)/20:4(5Z,8Z,11Z,14Z)) => CL(14:0/16:0/20:3(5Z,8Z,11Z)/20:4(5Z,8Z,11Z,14Z)) + Cytidine monophosphate
PG(14:0/16:0) + CDP-DG(20:3(5Z,8Z,11Z)/20:4(8Z,11Z,14Z,17Z)) => CL(14:0/16:0/20:3(5Z,8Z,11Z)/20:4(8Z,11Z,14Z,17Z)) + Cytidine monophosphate
PG(14:0/16:0) + CDP-DG(20:3(5Z,8Z,11Z)/20:5(5Z,8Z,11Z,14Z,17Z)) => CL(14:0/16:0/20:3(5Z,8Z,11Z)/20:5(5Z,8Z,11Z,14Z,17Z)) + Cytidine monophosphate
PG(14:0/16:0) + CDP-DG(20:3(8Z,11Z,14Z)/20:3(8Z,11Z,14Z)) => CL(14:0/16:0/20:3(8Z,11Z,14Z)/20:3(8Z,11Z,14Z)) + Cytidine monophosphate
PG(14:0/16:0) + CDP-DG(20:3(8Z,11Z,14Z)/20:4(5Z,8Z,11Z,14Z)) => CL(14:0/16:0/20:3(8Z,11Z,14Z)/20:4(5Z,8Z,11Z,14Z)) + Cytidine monophosphate
PG(14:0/16:0) + CDP-DG(20:3(8Z,11Z,14Z)/20:4(8Z,11Z,14Z,17Z)) => CL(14:0/16:0/20:3(8Z,11Z,14Z)/20:4(8Z,11Z,14Z,17Z)) + Cytidine monophosphate
PG(14:0/16:0) + CDP-DG(20:3(8Z,11Z,14Z)/20:5(5Z,8Z,11Z,14Z,17Z)) => CL(14:0/16:0/20:3(8Z,11Z,14Z)/20:5(5Z,8Z,11Z,14Z,17Z)) + Cytidine monophosphate
PG(14:0/16:0) + CDP-DG(20:4(5Z,8Z,11Z,14Z)/20:4(5Z,8Z,11Z,14Z)) => CL(14:0/16:0/20:4(5Z,8Z,11Z,14Z)/20:4(5Z,8Z,11Z,14Z)) + Cytidine monophosphate
PG(14:0/16:0) + CDP-DG(20:4(5Z,8Z,11Z,14Z)/20:4(8Z,11Z,14Z,17Z)) => CL(14:0/16:0/20:4(5Z,8Z,11Z,14Z)/20:4(8Z,11Z,14Z,17Z)) + Cytidine monophosphate
PG(14:0/16:0) + CDP-DG(20:4(5Z,8Z,11Z,14Z)/20:5(5Z,8Z,11Z,14Z,17Z)) => CL(14:0/16:0/20:4(5Z,8Z,11Z,14Z)/20:5(5Z,8Z,11Z,14Z,17Z)) + Cytidine monophosphate
PG(14:0/16:0) + CDP-DG(20:4(8Z,11Z,14Z,17Z)/20:4(8Z,11Z,14Z,17Z)) => CL(14:0/16:0/20:4(8Z,11Z,14Z,17Z)/20:4(8Z,11Z,14Z,17Z)) + Cytidine monophosphate
PG(14:0/16:0) + CDP-DG(20:4(8Z,11Z,14Z,17Z)/20:5(5Z,8Z,11Z,14Z,17Z)) => CL(14:0/16:0/20:4(8Z,11Z,14Z,17Z)/20:5(5Z,8Z,11Z,14Z,17Z)) + Cytidine monophosphate
PG(14:0/16:0) + CDP-DG(20:5(5Z,8Z,11Z,14Z,17Z)/20:5(5Z,8Z,11Z,14Z,17Z)) => CL(14:0/16:0/20:5(5Z,8Z,11Z,14Z,17Z)/20:5(5Z,8Z,11Z,14Z,17Z)) + Cytidine monophosphate
PG(14:0/16:1(9Z)) + CDP-DG(16:1(9Z)/16:1(9Z)) => CL(14:0/16:1(9Z)/16:1(9Z)/16:1(9Z)) + Cytidine monophosphate
PG(14:0/16:1(9Z)) + CDP-DG(16:1(9Z)/18:0) => CL(14:0/16:1(9Z)/16:1(9Z)/18:0) + Cytidine monophosphate
PG(14:0/16:1(9Z)) + CDP-DG(16:1(9Z)/18:1(9Z)) => CL(14:0/16:1(9Z)/16:1(9Z)/18:1(9Z)) + Cytidine monophosphate
PG(14:0/16:1(9Z)) + CDP-DG(16:1(9Z)/18:1(11Z)) => CL(14:0/16:1(9Z)/16:1(9Z)/18:1(11Z)) + Cytidine monophosphate
PG(14:0/16:1(9Z)) + CDP-DG(16:1(9Z)/18:2(9Z,12Z)) => CL(14:0/16:1(9Z)/16:1(9Z)/18:2(9Z,12Z)) + Cytidine monophosphate
PG(14:0/16:1(9Z)) + CDP-DG(16:1(9Z)/18:3(6Z,9Z,12Z)) => CL(14:0/16:1(9Z)/16:1(9Z)/18:3(6Z,9Z,12Z)) + Cytidine monophosphate
PG(14:0/16:1(9Z)) + CDP-DG(16:1(9Z)/18:3(9Z,12Z,15Z)) => CL(14:0/16:1(9Z)/16:1(9Z)/18:3(9Z,12Z,15Z)) + Cytidine monophosphate
PG(14:0/16:1(9Z)) + CDP-DG(16:1(9Z)/20:0) => CL(14:0/16:1(9Z)/16:1(9Z)/20:0) + Cytidine monophosphate
PG(14:0/16:1(9Z)) + CDP-DG(16:1(9Z)/20:3(5Z,8Z,11Z)) => CL(14:0/16:1(9Z)/16:1(9Z)/20:3(5Z,8Z,11Z)) + Cytidine monophosphate
PG(14:0/16:1(9Z)) + CDP-DG(16:1(9Z)/20:3(8Z,11Z,14Z)) => CL(14:0/16:1(9Z)/16:1(9Z)/20:3(8Z,11Z,14Z)) + Cytidine monophosphate
PG(14:0/16:1(9Z)) + CDP-DG(16:1(9Z)/20:4(5Z,8Z,11Z,14Z)) => CL(14:0/16:1(9Z)/16:1(9Z)/20:4(5Z,8Z,11Z,14Z)) + Cytidine monophosphate
PG(14:0/16:1(9Z)) + CDP-DG(16:1(9Z)/20:4(8Z,11Z,14Z,17Z)) => CL(14:0/16:1(9Z)/16:1(9Z)/20:4(8Z,11Z,14Z,17Z)) + Cytidine monophosphate
PG(14:0/16:1(9Z)) + CDP-DG(16:1(9Z)/20:5(5Z,8Z,11Z,14Z,17Z)) => CL(14:0/16:1(9Z)/16:1(9Z)/20:5(5Z,8Z,11Z,14Z,17Z)) + Cytidine monophosphate
PG(14:0/16:1(9Z)) + CDP-DG(18:0/18:0) => CL(14:0/16:1(9Z)/18:0/18:0) + Cytidine monophosphate
PG(14:0/16:1(9Z)) + CDP-DG(18:0/18:1(9Z)) => CL(14:0/16:1(9Z)/18:0/18:1(9Z)) + Cytidine monophosphate
PG(14:0/16:1(9Z)) + CDP-DG(18:0/18:1(11Z)) => CL(14:0/16:1(9Z)/18:0/18:1(11Z)) + Cytidine monophosphate
PG(14:0/16:1(9Z)) + CDP-DG(18:0/18:2(9Z,12Z)) => CL(14:0/16:1(9Z)/18:0/18:2(9Z,12Z)) + Cytidine monophosphate
PG(14:0/16:1(9Z)) + CDP-DG(18:0/18:3(6Z,9Z,12Z)) => CL(14:0/16:1(9Z)/18:0/18:3(6Z,9Z,12Z)) + Cytidine monophosphate
PG(14:0/16:1(9Z)) + CDP-DG(18:0/18:3(9Z,12Z,15Z)) => CL(14:0/16:1(9Z)/18:0/18:3(9Z,12Z,15Z)) + Cytidine monophosphate
PG(14:0/16:1(9Z)) + CDP-DG(18:0/20:0) => CL(14:0/16:1(9Z)/18:0/20:0) + Cytidine monophosphate
PG(14:0/16:1(9Z)) + CDP-DG(18:0/20:3(5Z,8Z,11Z)) => CL(14:0/16:1(9Z)/18:0/20:3(5Z,8Z,11Z)) + Cytidine monophosphate
PG(14:0/16:1(9Z)) + CDP-DG(18:0/20:3(8Z,11Z,14Z)) => CL(14:0/16:1(9Z)/18:0/20:3(8Z,11Z,14Z)) + Cytidine monophosphate
PG(14:0/16:1(9Z)) + CDP-DG(18:0/20:4(5Z,8Z,11Z,14Z)) => CL(14:0/16:1(9Z)/18:0/20:4(5Z,8Z,11Z,14Z)) + Cytidine monophosphate
PG(14:0/16:1(9Z)) + CDP-DG(18:0/20:4(8Z,11Z,14Z,17Z)) => CL(14:0/16:1(9Z)/18:0/20:4(8Z,11Z,14Z,17Z)) + Cytidine monophosphate
PG(14:0/16:1(9Z)) + CDP-DG(18:0/20:5(5Z,8Z,11Z,14Z,17Z)) => CL(14:0/16:1(9Z)/18:0/20:5(5Z,8Z,11Z,14Z,17Z)) + Cytidine monophosphate
PG(14:0/16:1(9Z)) + CDP-DG(18:1(9Z)/18:1(9Z)) => CL(14:0/16:1(9Z)/18:1(9Z)/18:1(9Z)) + Cytidine monophosphate
PG(14:0/16:1(9Z)) + CDP-DG(18:1(9Z)/18:1(11Z)) => CL(14:0/16:1(9Z)/18:1(9Z)/18:1(11Z)) + Cytidine monophosphate
PG(14:0/16:1(9Z)) + CDP-DG(18:1(9Z)/18:2(9Z,12Z)) => CL(14:0/16:1(9Z)/18:1(9Z)/18:2(9Z,12Z)) + Cytidine monophosphate
PG(14:0/16:1(9Z)) + CDP-DG(18:1(9Z)/18:3(6Z,9Z,12Z)) => CL(14:0/16:1(9Z)/18:1(9Z)/18:3(6Z,9Z,12Z)) + Cytidine monophosphate
PG(14:0/16:1(9Z)) + CDP-DG(18:1(9Z)/18:3(9Z,12Z,15Z)) => CL(14:0/16:1(9Z)/18:1(9Z)/18:3(9Z,12Z,15Z)) + Cytidine monophosphate
PG(14:0/16:1(9Z)) + CDP-DG(18:1(9Z)/20:0) => CL(14:0/16:1(9Z)/18:1(9Z)/20:0) + Cytidine monophosphate
PG(14:0/16:1(9Z)) + CDP-DG(18:1(9Z)/20:3(5Z,8Z,11Z)) => CL(14:0/16:1(9Z)/18:1(9Z)/20:3(5Z,8Z,11Z)) + Cytidine monophosphate
PG(14:0/16:1(9Z)) + CDP-DG(18:1(9Z)/20:3(8Z,11Z,14Z)) => CL(14:0/16:1(9Z)/18:1(9Z)/20:3(8Z,11Z,14Z)) + Cytidine monophosphate
PG(14:0/16:1(9Z)) + CDP-DG(18:1(9Z)/20:4(5Z,8Z,11Z,14Z)) => CL(14:0/16:1(9Z)/18:1(9Z)/20:4(5Z,8Z,11Z,14Z)) + Cytidine monophosphate
PG(14:0/16:1(9Z)) + CDP-DG(18:1(9Z)/20:4(8Z,11Z,14Z,17Z)) => CL(14:0/16:1(9Z)/18:1(9Z)/20:4(8Z,11Z,14Z,17Z)) + Cytidine monophosphate
PG(14:0/16:1(9Z)) + CDP-DG(18:1(9Z)/20:5(5Z,8Z,11Z,14Z,17Z)) => CL(14:0/16:1(9Z)/18:1(9Z)/20:5(5Z,8Z,11Z,14Z,17Z)) + Cytidine monophosphate
PG(14:0/16:1(9Z)) + CDP-DG(18:1(11Z)/18:1(11Z)) => CL(14:0/16:1(9Z)/18:1(11Z)/18:1(11Z)) + Cytidine monophosphate
PG(14:0/16:1(9Z)) + CDP-DG(18:1(11Z)/18:2(9Z,12Z)) => CL(14:0/16:1(9Z)/18:1(11Z)/18:2(9Z,12Z)) + Cytidine monophosphate
PG(14:0/16:1(9Z)) + CDP-DG(18:1(11Z)/18:3(6Z,9Z,12Z)) => CL(14:0/16:1(9Z)/18:1(11Z)/18:3(6Z,9Z,12Z)) + Cytidine monophosphate
PG(14:0/16:1(9Z)) + CDP-DG(18:1(11Z)/18:3(9Z,12Z,15Z)) => CL(14:0/16:1(9Z)/18:1(11Z)/18:3(9Z,12Z,15Z)) + Cytidine monophosphate
PG(14:0/16:1(9Z)) + CDP-DG(18:1(11Z)/20:0) => CL(14:0/16:1(9Z)/18:1(11Z)/20:0) + Cytidine monophosphate
PG(14:0/16:1(9Z)) + CDP-DG(18:1(11Z)/20:3(5Z,8Z,11Z)) => CL(14:0/16:1(9Z)/18:1(11Z)/20:3(5Z,8Z,11Z)) + Cytidine monophosphate
PG(14:0/16:1(9Z)) + CDP-DG(18:1(11Z)/20:3(8Z,11Z,14Z)) => CL(14:0/16:1(9Z)/18:1(11Z)/20:3(8Z,11Z,14Z)) + Cytidine monophosphate
PG(14:0/16:1(9Z)) + CDP-DG(18:1(11Z)/20:4(5Z,8Z,11Z,14Z)) => CL(14:0/16:1(9Z)/18:1(11Z)/20:4(5Z,8Z,11Z,14Z)) + Cytidine monophosphate
PG(14:0/16:1(9Z)) + CDP-DG(18:1(11Z)/20:4(8Z,11Z,14Z,17Z)) => CL(14:0/16:1(9Z)/18:1(11Z)/20:4(8Z,11Z,14Z,17Z)) + Cytidine monophosphate
PG(14:0/16:1(9Z)) + CDP-DG(18:1(11Z)/20:5(5Z,8Z,11Z,14Z,17Z)) => CL(14:0/16:1(9Z)/18:1(11Z)/20:5(5Z,8Z,11Z,14Z,17Z)) + Cytidine monophosphate
PG(14:0/16:1(9Z)) + CDP-DG(18:2(9Z,12Z)/18:2(9Z,12Z)) => CL(14:0/16:1(9Z)/18:2(9Z,12Z)/18:2(9Z,12Z)) + Cytidine monophosphate
PG(14:0/16:1(9Z)) + CDP-DG(18:2(9Z,12Z)/18:3(6Z,9Z,12Z)) => CL(14:0/16:1(9Z)/18:2(9Z,12Z)/18:3(6Z,9Z,12Z)) + Cytidine monophosphate
PG(14:0/16:1(9Z)) + CDP-DG(18:2(9Z,12Z)/18:3(9Z,12Z,15Z)) => CL(14:0/16:1(9Z)/18:2(9Z,12Z)/18:3(9Z,12Z,15Z)) + Cytidine monophosphate
PG(14:0/16:1(9Z)) + CDP-DG(18:2(9Z,12Z)/20:0) => CL(14:0/16:1(9Z)/18:2(9Z,12Z)/20:0) + Cytidine monophosphate
PG(14:0/16:1(9Z)) + CDP-DG(18:2(9Z,12Z)/20:3(5Z,8Z,11Z)) => CL(14:0/16:1(9Z)/18:2(9Z,12Z)/20:3(5Z,8Z,11Z)) + Cytidine monophosphate
PG(14:0/16:1(9Z)) + CDP-DG(18:2(9Z,12Z)/20:3(8Z,11Z,14Z)) => CL(14:0/16:1(9Z)/18:2(9Z,12Z)/20:3(8Z,11Z,14Z)) + Cytidine monophosphate
PG(14:0/16:1(9Z)) + CDP-DG(18:2(9Z,12Z)/20:4(5Z,8Z,11Z,14Z)) => CL(14:0/16:1(9Z)/18:2(9Z,12Z)/20:4(5Z,8Z,11Z,14Z)) + Cytidine monophosphate
PG(14:0/16:1(9Z)) + CDP-DG(18:2(9Z,12Z)/20:4(8Z,11Z,14Z,17Z)) => CL(14:0/16:1(9Z)/18:2(9Z,12Z)/20:4(8Z,11Z,14Z,17Z)) + Cytidine monophosphate
PG(14:0/16:1(9Z)) + CDP-DG(18:2(9Z,12Z)/20:5(5Z,8Z,11Z,14Z,17Z)) => CL(14:0/16:1(9Z)/18:2(9Z,12Z)/20:5(5Z,8Z,11Z,14Z,17Z)) + Cytidine monophosphate
PG(14:0/16:1(9Z)) + CDP-DG(18:3(6Z,9Z,12Z)/18:3(6Z,9Z,12Z)) => CL(14:0/16:1(9Z)/18:3(6Z,9Z,12Z)/18:3(6Z,9Z,12Z)) + Cytidine monophosphate
PG(14:0/16:1(9Z)) + CDP-DG(18:3(6Z,9Z,12Z)/18:3(9Z,12Z,15Z)) => CL(14:0/16:1(9Z)/18:3(6Z,9Z,12Z)/18:3(9Z,12Z,15Z)) + Cytidine monophosphate
PG(14:0/16:1(9Z)) + CDP-DG(18:3(6Z,9Z,12Z)/20:0) => CL(14:0/16:1(9Z)/18:3(6Z,9Z,12Z)/20:0) + Cytidine monophosphate
PG(14:0/16:1(9Z)) + CDP-DG(18:3(6Z,9Z,12Z)/20:3(5Z,8Z,11Z)) => CL(14:0/16:1(9Z)/18:3(6Z,9Z,12Z)/20:3(5Z,8Z,11Z)) + Cytidine monophosphate
PG(14:0/16:1(9Z)) + CDP-DG(18:3(6Z,9Z,12Z)/20:3(8Z,11Z,14Z)) => CL(14:0/16:1(9Z)/18:3(6Z,9Z,12Z)/20:3(8Z,11Z,14Z)) + Cytidine monophosphate
PG(14:0/16:1(9Z)) + CDP-DG(18:3(6Z,9Z,12Z)/20:4(5Z,8Z,11Z,14Z)) => CL(14:0/16:1(9Z)/18:3(6Z,9Z,12Z)/20:4(5Z,8Z,11Z,14Z)) + Cytidine monophosphate
PG(14:0/16:1(9Z)) + CDP-DG(18:3(6Z,9Z,12Z)/20:4(8Z,11Z,14Z,17Z)) => CL(14:0/16:1(9Z)/18:3(6Z,9Z,12Z)/20:4(8Z,11Z,14Z,17Z)) + Cytidine monophosphate
PG(14:0/16:1(9Z)) + CDP-DG(18:3(6Z,9Z,12Z)/20:5(5Z,8Z,11Z,14Z,17Z)) => CL(14:0/16:1(9Z)/18:3(6Z,9Z,12Z)/20:5(5Z,8Z,11Z,14Z,17Z)) + Cytidine monophosphate
PG(14:0/16:1(9Z)) + CDP-DG(18:3(9Z,12Z,15Z)/18:3(9Z,12Z,15Z)) => CL(14:0/16:1(9Z)/18:3(9Z,12Z,15Z)/18:3(9Z,12Z,15Z)) + Cytidine monophosphate
PG(14:0/16:1(9Z)) + CDP-DG(18:3(9Z,12Z,15Z)/20:0) => CL(14:0/16:1(9Z)/18:3(9Z,12Z,15Z)/20:0) + Cytidine monophosphate
PG(14:0/16:1(9Z)) + CDP-DG(18:3(9Z,12Z,15Z)/20:3(5Z,8Z,11Z)) => CL(14:0/16:1(9Z)/18:3(9Z,12Z,15Z)/20:3(5Z,8Z,11Z)) + Cytidine monophosphate
PG(14:0/16:1(9Z)) + CDP-DG(18:3(9Z,12Z,15Z)/20:3(8Z,11Z,14Z)) => CL(14:0/16:1(9Z)/18:3(9Z,12Z,15Z)/20:3(8Z,11Z,14Z)) + Cytidine monophosphate
PG(14:0/16:1(9Z)) + CDP-DG(18:3(9Z,12Z,15Z)/20:4(5Z,8Z,11Z,14Z)) => CL(14:0/16:1(9Z)/18:3(9Z,12Z,15Z)/20:4(5Z,8Z,11Z,14Z)) + Cytidine monophosphate
PG(14:0/16:1(9Z)) + CDP-DG(18:3(9Z,12Z,15Z)/20:4(8Z,11Z,14Z,17Z)) => CL(14:0/16:1(9Z)/18:3(9Z,12Z,15Z)/20:4(8Z,11Z,14Z,17Z)) + Cytidine monophosphate
PG(14:0/16:1(9Z)) + CDP-DG(18:3(9Z,12Z,15Z)/20:5(5Z,8Z,11Z,14Z,17Z)) => CL(14:0/16:1(9Z)/18:3(9Z,12Z,15Z)/20:5(5Z,8Z,11Z,14Z,17Z)) + Cytidine monophosphate
PG(14:0/16:1(9Z)) + CDP-DG(20:0/20:0) => CL(14:0/16:1(9Z)/20:0/20:0) + Cytidine monophosphate
PG(14:0/16:1(9Z)) + CDP-DG(20:0/20:3(5Z,8Z,11Z)) => CL(14:0/16:1(9Z)/20:0/20:3(5Z,8Z,11Z)) + Cytidine monophosphate
PG(14:0/16:1(9Z)) + CDP-DG(20:0/20:3(8Z,11Z,14Z)) => CL(14:0/16:1(9Z)/20:0/20:3(8Z,11Z,14Z)) + Cytidine monophosphate
PG(14:0/16:1(9Z)) + CDP-DG(20:0/20:4(5Z,8Z,11Z,14Z)) => CL(14:0/16:1(9Z)/20:0/20:4(5Z,8Z,11Z,14Z)) + Cytidine monophosphate
PG(14:0/16:1(9Z)) + CDP-DG(20:0/20:4(8Z,11Z,14Z,17Z)) => CL(14:0/16:1(9Z)/20:0/20:4(8Z,11Z,14Z,17Z)) + Cytidine monophosphate
PG(14:0/16:1(9Z)) + CDP-DG(20:0/20:5(5Z,8Z,11Z,14Z,17Z)) => CL(14:0/16:1(9Z)/20:0/20:5(5Z,8Z,11Z,14Z,17Z)) + Cytidine monophosphate
PG(14:0/16:1(9Z)) + CDP-DG(20:3(5Z,8Z,11Z)/20:3(5Z,8Z,11Z)) => CL(14:0/16:1(9Z)/20:3(5Z,8Z,11Z)/20:3(5Z,8Z,11Z)) + Cytidine monophosphate
PG(14:0/16:1(9Z)) + CDP-DG(20:3(5Z,8Z,11Z)/20:3(8Z,11Z,14Z)) => CL(14:0/16:1(9Z)/20:3(5Z,8Z,11Z)/20:3(8Z,11Z,14Z)) + Cytidine monophosphate
PG(14:0/16:1(9Z)) + CDP-DG(20:3(5Z,8Z,11Z)/20:4(5Z,8Z,11Z,14Z)) => CL(14:0/16:1(9Z)/20:3(5Z,8Z,11Z)/20:4(5Z,8Z,11Z,14Z)) + Cytidine monophosphate
PG(14:0/16:1(9Z)) + CDP-DG(20:3(5Z,8Z,11Z)/20:4(8Z,11Z,14Z,17Z)) => CL(14:0/16:1(9Z)/20:3(5Z,8Z,11Z)/20:4(8Z,11Z,14Z,17Z)) + Cytidine monophosphate
PG(14:0/16:1(9Z)) + CDP-DG(20:3(5Z,8Z,11Z)/20:5(5Z,8Z,11Z,14Z,17Z)) => CL(14:0/16:1(9Z)/20:3(5Z,8Z,11Z)/20:5(5Z,8Z,11Z,14Z,17Z)) + Cytidine monophosphate
PG(14:0/16:1(9Z)) + CDP-DG(20:3(8Z,11Z,14Z)/20:3(8Z,11Z,14Z)) => CL(14:0/16:1(9Z)/20:3(8Z,11Z,14Z)/20:3(8Z,11Z,14Z)) + Cytidine monophosphate
PG(14:0/16:1(9Z)) + CDP-DG(20:3(8Z,11Z,14Z)/20:4(5Z,8Z,11Z,14Z)) => CL(14:0/16:1(9Z)/20:3(8Z,11Z,14Z)/20:4(5Z,8Z,11Z,14Z)) + Cytidine monophosphate
PG(14:0/16:1(9Z)) + CDP-DG(20:3(8Z,11Z,14Z)/20:4(8Z,11Z,14Z,17Z)) => CL(14:0/16:1(9Z)/20:3(8Z,11Z,14Z)/20:4(8Z,11Z,14Z,17Z)) + Cytidine monophosphate
PG(14:0/16:1(9Z)) + CDP-DG(20:3(8Z,11Z,14Z)/20:5(5Z,8Z,11Z,14Z,17Z)) => CL(14:0/16:1(9Z)/20:3(8Z,11Z,14Z)/20:5(5Z,8Z,11Z,14Z,17Z)) + Cytidine monophosphate
PG(14:0/16:1(9Z)) + CDP-DG(20:4(5Z,8Z,11Z,14Z)/20:4(5Z,8Z,11Z,14Z)) => CL(14:0/16:1(9Z)/20:4(5Z,8Z,11Z,14Z)/20:4(5Z,8Z,11Z,14Z)) + Cytidine monophosphate
PG(14:0/16:1(9Z)) + CDP-DG(20:4(5Z,8Z,11Z,14Z)/20:4(8Z,11Z,14Z,17Z)) => CL(14:0/16:1(9Z)/20:4(5Z,8Z,11Z,14Z)/20:4(8Z,11Z,14Z,17Z)) + Cytidine monophosphate
PG(14:0/16:1(9Z)) + CDP-DG(20:4(5Z,8Z,11Z,14Z)/20:5(5Z,8Z,11Z,14Z,17Z)) => CL(14:0/16:1(9Z)/20:4(5Z,8Z,11Z,14Z)/20:5(5Z,8Z,11Z,14Z,17Z)) + Cytidine monophosphate
PG(14:0/16:1(9Z)) + CDP-DG(20:4(8Z,11Z,14Z,17Z)/20:4(8Z,11Z,14Z,17Z)) => CL(14:0/16:1(9Z)/20:4(8Z,11Z,14Z,17Z)/20:4(8Z,11Z,14Z,17Z)) + Cytidine monophosphate
PG(14:0/16:1(9Z)) + CDP-DG(20:4(8Z,11Z,14Z,17Z)/20:5(5Z,8Z,11Z,14Z,17Z)) => CL(14:0/16:1(9Z)/20:4(8Z,11Z,14Z,17Z)/20:5(5Z,8Z,11Z,14Z,17Z)) + Cytidine monophosphate
PG(14:0/16:1(9Z)) + CDP-DG(20:5(5Z,8Z,11Z,14Z,17Z)/20:5(5Z,8Z,11Z,14Z,17Z)) => CL(14:0/16:1(9Z)/20:5(5Z,8Z,11Z,14Z,17Z)/20:5(5Z,8Z,11Z,14Z,17Z)) + Cytidine monophosphate
PG(14:0/18:0) + CDP-DG(18:0/18:0) => CL(14:0/18:0/18:0/18:0) + Cytidine monophosphate
PG(14:0/18:0) + CDP-DG(18:0/18:1(9Z)) => CL(14:0/18:0/18:0/18:1(9Z)) + Cytidine monophosphate
PG(14:0/18:0) + CDP-DG(18:0/18:1(11Z)) => CL(14:0/18:0/18:0/18:1(11Z)) + Cytidine monophosphate
PG(14:0/18:0) + CDP-DG(18:0/18:2(9Z,12Z)) => CL(14:0/18:0/18:0/18:2(9Z,12Z)) + Cytidine monophosphate
PG(14:0/18:0) + CDP-DG(18:0/18:3(6Z,9Z,12Z)) => CL(14:0/18:0/18:0/18:3(6Z,9Z,12Z)) + Cytidine monophosphate
PG(14:0/18:0) + CDP-DG(18:0/18:3(9Z,12Z,15Z)) => CL(14:0/18:0/18:0/18:3(9Z,12Z,15Z)) + Cytidine monophosphate
PG(14:0/18:0) + CDP-DG(18:0/20:0) => CL(14:0/18:0/18:0/20:0) + Cytidine monophosphate
PG(14:0/18:0) + CDP-DG(18:0/20:3(5Z,8Z,11Z)) => CL(14:0/18:0/18:0/20:3(5Z,8Z,11Z)) + Cytidine monophosphate
PG(14:0/18:0) + CDP-DG(18:0/20:3(8Z,11Z,14Z)) => CL(14:0/18:0/18:0/20:3(8Z,11Z,14Z)) + Cytidine monophosphate
PG(14:0/18:0) + CDP-DG(18:0/20:4(5Z,8Z,11Z,14Z)) => CL(14:0/18:0/18:0/20:4(5Z,8Z,11Z,14Z)) + Cytidine monophosphate
PG(14:0/18:0) + CDP-DG(18:0/20:4(8Z,11Z,14Z,17Z)) => CL(14:0/18:0/18:0/20:4(8Z,11Z,14Z,17Z)) + Cytidine monophosphate
PG(14:0/18:0) + CDP-DG(18:0/20:5(5Z,8Z,11Z,14Z,17Z)) => CL(14:0/18:0/18:0/20:5(5Z,8Z,11Z,14Z,17Z)) + Cytidine monophosphate
PG(14:0/18:0) + CDP-DG(18:1(9Z)/18:1(9Z)) => CL(14:0/18:0/18:1(9Z)/18:1(9Z)) + Cytidine monophosphate
PG(14:0/18:0) + CDP-DG(18:1(9Z)/18:1(11Z)) => CL(14:0/18:0/18:1(9Z)/18:1(11Z)) + Cytidine monophosphate
PG(14:0/18:0) + CDP-DG(18:1(9Z)/18:2(9Z,12Z)) => CL(14:0/18:0/18:1(9Z)/18:2(9Z,12Z)) + Cytidine monophosphate
PG(14:0/18:0) + CDP-DG(18:1(9Z)/18:3(6Z,9Z,12Z)) => CL(14:0/18:0/18:1(9Z)/18:3(6Z,9Z,12Z)) + Cytidine monophosphate
PG(14:0/18:0) + CDP-DG(18:1(9Z)/18:3(9Z,12Z,15Z)) => CL(14:0/18:0/18:1(9Z)/18:3(9Z,12Z,15Z)) + Cytidine monophosphate
PG(14:0/18:0) + CDP-DG(18:1(9Z)/20:0) => CL(14:0/18:0/18:1(9Z)/20:0) + Cytidine monophosphate
PG(14:0/18:0) + CDP-DG(18:1(9Z)/20:3(5Z,8Z,11Z)) => CL(14:0/18:0/18:1(9Z)/20:3(5Z,8Z,11Z)) + Cytidine monophosphate
PG(14:0/18:0) + CDP-DG(18:1(9Z)/20:3(8Z,11Z,14Z)) => CL(14:0/18:0/18:1(9Z)/20:3(8Z,11Z,14Z)) + Cytidine monophosphate
PG(14:0/18:0) + CDP-DG(18:1(9Z)/20:4(5Z,8Z,11Z,14Z)) => CL(14:0/18:0/18:1(9Z)/20:4(5Z,8Z,11Z,14Z)) + Cytidine monophosphate
PG(14:0/18:0) + CDP-DG(18:1(9Z)/20:4(8Z,11Z,14Z,17Z)) => CL(14:0/18:0/18:1(9Z)/20:4(8Z,11Z,14Z,17Z)) + Cytidine monophosphate
PG(14:0/18:0) + CDP-DG(18:1(9Z)/20:5(5Z,8Z,11Z,14Z,17Z)) => CL(14:0/18:0/18:1(9Z)/20:5(5Z,8Z,11Z,14Z,17Z)) + Cytidine monophosphate
PG(14:0/18:0) + CDP-DG(18:1(11Z)/18:1(11Z)) => CL(14:0/18:0/18:1(11Z)/18:1(11Z)) + Cytidine monophosphate
PG(14:0/18:0) + CDP-DG(18:1(11Z)/18:2(9Z,12Z)) => CL(14:0/18:0/18:1(11Z)/18:2(9Z,12Z)) + Cytidine monophosphate
PG(14:0/18:0) + CDP-DG(18:1(11Z)/18:3(6Z,9Z,12Z)) => CL(14:0/18:0/18:1(11Z)/18:3(6Z,9Z,12Z)) + Cytidine monophosphate
PG(14:0/18:0) + CDP-DG(18:1(11Z)/18:3(9Z,12Z,15Z)) => CL(14:0/18:0/18:1(11Z)/18:3(9Z,12Z,15Z)) + Cytidine monophosphate
PG(14:0/18:0) + CDP-DG(18:1(11Z)/20:0) => CL(14:0/18:0/18:1(11Z)/20:0) + Cytidine monophosphate
PG(14:0/18:0) + CDP-DG(18:1(11Z)/20:3(5Z,8Z,11Z)) => CL(14:0/18:0/18:1(11Z)/20:3(5Z,8Z,11Z)) + Cytidine monophosphate
PG(14:0/18:0) + CDP-DG(18:1(11Z)/20:3(8Z,11Z,14Z)) => CL(14:0/18:0/18:1(11Z)/20:3(8Z,11Z,14Z)) + Cytidine monophosphate
PG(14:0/18:0) + CDP-DG(18:1(11Z)/20:4(5Z,8Z,11Z,14Z)) => CL(14:0/18:0/18:1(11Z)/20:4(5Z,8Z,11Z,14Z)) + Cytidine monophosphate
PG(14:0/18:0) + CDP-DG(18:1(11Z)/20:4(8Z,11Z,14Z,17Z)) => CL(14:0/18:0/18:1(11Z)/20:4(8Z,11Z,14Z,17Z)) + Cytidine monophosphate
PG(14:0/18:0) + CDP-DG(18:1(11Z)/20:5(5Z,8Z,11Z,14Z,17Z)) => CL(14:0/18:0/18:1(11Z)/20:5(5Z,8Z,11Z,14Z,17Z)) + Cytidine monophosphate
PG(14:0/18:0) + CDP-DG(18:2(9Z,12Z)/18:2(9Z,12Z)) => CL(14:0/18:0/18:2(9Z,12Z)/18:2(9Z,12Z)) + Cytidine monophosphate
PG(14:0/18:0) + CDP-DG(18:2(9Z,12Z)/18:3(6Z,9Z,12Z)) => CL(14:0/18:0/18:2(9Z,12Z)/18:3(6Z,9Z,12Z)) + Cytidine monophosphate
PG(14:0/18:0) + CDP-DG(18:2(9Z,12Z)/18:3(9Z,12Z,15Z)) => CL(14:0/18:0/18:2(9Z,12Z)/18:3(9Z,12Z,15Z)) + Cytidine monophosphate
PG(14:0/18:0) + CDP-DG(18:2(9Z,12Z)/20:0) => CL(14:0/18:0/18:2(9Z,12Z)/20:0) + Cytidine monophosphate
PG(14:0/18:0) + CDP-DG(18:2(9Z,12Z)/20:3(5Z,8Z,11Z)) => CL(14:0/18:0/18:2(9Z,12Z)/20:3(5Z,8Z,11Z)) + Cytidine monophosphate
PG(14:0/18:0) + CDP-DG(18:2(9Z,12Z)/20:3(8Z,11Z,14Z)) => CL(14:0/18:0/18:2(9Z,12Z)/20:3(8Z,11Z,14Z)) + Cytidine monophosphate
PG(14:0/18:0) + CDP-DG(18:2(9Z,12Z)/20:4(5Z,8Z,11Z,14Z)) => CL(14:0/18:0/18:2(9Z,12Z)/20:4(5Z,8Z,11Z,14Z)) + Cytidine monophosphate
PG(14:0/18:0) + CDP-DG(18:2(9Z,12Z)/20:4(8Z,11Z,14Z,17Z)) => CL(14:0/18:0/18:2(9Z,12Z)/20:4(8Z,11Z,14Z,17Z)) + Cytidine monophosphate
PG(14:0/18:0) + CDP-DG(18:2(9Z,12Z)/20:5(5Z,8Z,11Z,14Z,17Z)) => CL(14:0/18:0/18:2(9Z,12Z)/20:5(5Z,8Z,11Z,14Z,17Z)) + Cytidine monophosphate
PG(14:0/18:0) + CDP-DG(18:3(6Z,9Z,12Z)/18:3(6Z,9Z,12Z)) => CL(14:0/18:0/18:3(6Z,9Z,12Z)/18:3(6Z,9Z,12Z)) + Cytidine monophosphate
PG(14:0/18:0) + CDP-DG(18:3(6Z,9Z,12Z)/18:3(9Z,12Z,15Z)) => CL(14:0/18:0/18:3(6Z,9Z,12Z)/18:3(9Z,12Z,15Z)) + Cytidine monophosphate
PG(14:0/18:0) + CDP-DG(18:3(6Z,9Z,12Z)/20:0) => CL(14:0/18:0/18:3(6Z,9Z,12Z)/20:0) + Cytidine monophosphate
PG(14:0/18:0) + CDP-DG(18:3(6Z,9Z,12Z)/20:3(5Z,8Z,11Z)) => CL(14:0/18:0/18:3(6Z,9Z,12Z)/20:3(5Z,8Z,11Z)) + Cytidine monophosphate
PG(14:0/18:0) + CDP-DG(18:3(6Z,9Z,12Z)/20:3(8Z,11Z,14Z)) => CL(14:0/18:0/18:3(6Z,9Z,12Z)/20:3(8Z,11Z,14Z)) + Cytidine monophosphate
PG(14:0/18:0) + CDP-DG(18:3(6Z,9Z,12Z)/20:4(5Z,8Z,11Z,14Z)) => CL(14:0/18:0/18:3(6Z,9Z,12Z)/20:4(5Z,8Z,11Z,14Z)) + Cytidine monophosphate
PG(14:0/18:0) + CDP-DG(18:3(6Z,9Z,12Z)/20:4(8Z,11Z,14Z,17Z)) => CL(14:0/18:0/18:3(6Z,9Z,12Z)/20:4(8Z,11Z,14Z,17Z)) + Cytidine monophosphate
PG(14:0/18:0) + CDP-DG(18:3(6Z,9Z,12Z)/20:5(5Z,8Z,11Z,14Z,17Z)) => CL(14:0/18:0/18:3(6Z,9Z,12Z)/20:5(5Z,8Z,11Z,14Z,17Z)) + Cytidine monophosphate
PG(14:0/18:0) + CDP-DG(18:3(9Z,12Z,15Z)/18:3(9Z,12Z,15Z)) => CL(14:0/18:0/18:3(9Z,12Z,15Z)/18:3(9Z,12Z,15Z)) + Cytidine monophosphate
PG(14:0/18:0) + CDP-DG(18:3(9Z,12Z,15Z)/20:0) => CL(14:0/18:0/18:3(9Z,12Z,15Z)/20:0) + Cytidine monophosphate
PG(14:0/18:0) + CDP-DG(18:3(9Z,12Z,15Z)/20:3(5Z,8Z,11Z)) => CL(14:0/18:0/18:3(9Z,12Z,15Z)/20:3(5Z,8Z,11Z)) + Cytidine monophosphate
PG(14:0/18:0) + CDP-DG(18:3(9Z,12Z,15Z)/20:3(8Z,11Z,14Z)) => CL(14:0/18:0/18:3(9Z,12Z,15Z)/20:3(8Z,11Z,14Z)) + Cytidine monophosphate
PG(14:0/18:0) + CDP-DG(18:3(9Z,12Z,15Z)/20:4(5Z,8Z,11Z,14Z)) => CL(14:0/18:0/18:3(9Z,12Z,15Z)/20:4(5Z,8Z,11Z,14Z)) + Cytidine monophosphate
PG(14:0/18:0) + CDP-DG(18:3(9Z,12Z,15Z)/20:4(8Z,11Z,14Z,17Z)) => CL(14:0/18:0/18:3(9Z,12Z,15Z)/20:4(8Z,11Z,14Z,17Z)) + Cytidine monophosphate
PG(14:0/18:0) + CDP-DG(18:3(9Z,12Z,15Z)/20:5(5Z,8Z,11Z,14Z,17Z)) => CL(14:0/18:0/18:3(9Z,12Z,15Z)/20:5(5Z,8Z,11Z,14Z,17Z)) + Cytidine monophosphate
PG(14:0/18:0) + CDP-DG(20:0/20:0) => CL(14:0/18:0/20:0/20:0) + Cytidine monophosphate
PG(14:0/18:0) + CDP-DG(20:0/20:3(5Z,8Z,11Z)) => CL(14:0/18:0/20:0/20:3(5Z,8Z,11Z)) + Cytidine monophosphate
PG(14:0/18:0) + CDP-DG(20:0/20:3(8Z,11Z,14Z)) => CL(14:0/18:0/20:0/20:3(8Z,11Z,14Z)) + Cytidine monophosphate
PG(14:0/18:0) + CDP-DG(20:0/20:4(5Z,8Z,11Z,14Z)) => CL(14:0/18:0/20:0/20:4(5Z,8Z,11Z,14Z)) + Cytidine monophosphate
PG(14:0/18:0) + CDP-DG(20:0/20:4(8Z,11Z,14Z,17Z)) => CL(14:0/18:0/20:0/20:4(8Z,11Z,14Z,17Z)) + Cytidine monophosphate
PG(14:0/18:0) + CDP-DG(20:0/20:5(5Z,8Z,11Z,14Z,17Z)) => CL(14:0/18:0/20:0/20:5(5Z,8Z,11Z,14Z,17Z)) + Cytidine monophosphate
PG(14:0/18:0) + CDP-DG(20:3(5Z,8Z,11Z)/20:3(5Z,8Z,11Z)) => CL(14:0/18:0/20:3(5Z,8Z,11Z)/20:3(5Z,8Z,11Z)) + Cytidine monophosphate
PG(14:0/18:0) + CDP-DG(20:3(5Z,8Z,11Z)/20:3(8Z,11Z,14Z)) => CL(14:0/18:0/20:3(5Z,8Z,11Z)/20:3(8Z,11Z,14Z)) + Cytidine monophosphate
PG(14:0/18:0) + CDP-DG(20:3(5Z,8Z,11Z)/20:4(5Z,8Z,11Z,14Z)) => CL(14:0/18:0/20:3(5Z,8Z,11Z)/20:4(5Z,8Z,11Z,14Z)) + Cytidine monophosphate
PG(14:0/18:0) + CDP-DG(20:3(5Z,8Z,11Z)/20:4(8Z,11Z,14Z,17Z)) => CL(14:0/18:0/20:3(5Z,8Z,11Z)/20:4(8Z,11Z,14Z,17Z)) + Cytidine monophosphate
PG(14:0/18:0) + CDP-DG(20:3(5Z,8Z,11Z)/20:5(5Z,8Z,11Z,14Z,17Z)) => CL(14:0/18:0/20:3(5Z,8Z,11Z)/20:5(5Z,8Z,11Z,14Z,17Z)) + Cytidine monophosphate
PG(14:0/18:0) + CDP-DG(20:3(8Z,11Z,14Z)/20:3(8Z,11Z,14Z)) => CL(14:0/18:0/20:3(8Z,11Z,14Z)/20:3(8Z,11Z,14Z)) + Cytidine monophosphate
PG(14:0/18:0) + CDP-DG(20:3(8Z,11Z,14Z)/20:4(5Z,8Z,11Z,14Z)) => CL(14:0/18:0/20:3(8Z,11Z,14Z)/20:4(5Z,8Z,11Z,14Z)) + Cytidine monophosphate
PG(14:0/18:0) + CDP-DG(20:3(8Z,11Z,14Z)/20:4(8Z,11Z,14Z,17Z)) => CL(14:0/18:0/20:3(8Z,11Z,14Z)/20:4(8Z,11Z,14Z,17Z)) + Cytidine monophosphate
PG(14:0/18:0) + CDP-DG(20:3(8Z,11Z,14Z)/20:5(5Z,8Z,11Z,14Z,17Z)) => CL(14:0/18:0/20:3(8Z,11Z,14Z)/20:5(5Z,8Z,11Z,14Z,17Z)) + Cytidine monophosphate
PG(14:0/18:0) + CDP-DG(20:4(5Z,8Z,11Z,14Z)/20:4(5Z,8Z,11Z,14Z)) => CL(14:0/18:0/20:4(5Z,8Z,11Z,14Z)/20:4(5Z,8Z,11Z,14Z)) + Cytidine monophosphate
PG(14:0/18:0) + CDP-DG(20:4(5Z,8Z,11Z,14Z)/20:4(8Z,11Z,14Z,17Z)) => CL(14:0/18:0/20:4(5Z,8Z,11Z,14Z)/20:4(8Z,11Z,14Z,17Z)) + Cytidine monophosphate

Enzyme or complex: Cardiolipin synthase (Probable cardiolipin synthase (CMP-forming), crls-1, UniProt O01916) (part 2 of 19)